A KEGG organism pathway
Organism: Streptococcus pyogenes HSC5 (serotype M14) (Prokaryotes > Bacteria > Bacilli > Streptococcus)
Genes are placed on KEGG's reference pathway by orthology. The organism may not use every step.
Only part of this genome's gene assignments is listed here.

## Reactions
* 4-Methylcatechol => 2-Hydroxy-5-methyl-cis,cis-muconic semialdehyde. 4-Methylcatechol + Oxygen <=> 2-Hydroxy-5-methyl-cis,cis-muconic semialdehyde (R05295, EC 1.13.11.2). Catalysed by catechol 2,3-dioxygenase: L897_08885.
* 2-Hydroxy-5-methyl-cis,cis-muconate <=> 2-Oxo-5-methyl-cis-muconate (R05389, EC 5.3.2.6). Catalysed by 4-oxalocrotonate tautomerase: L897_04300.
* 2,3-Dihydroxytoluene => 2-Hydroxy-6-keto-2,4-heptadienoate. 2,3-Dihydroxytoluene + Oxygen <=> 2-Hydroxy-6-keto-2,4-heptadienoate (R04089, EC 1.13.11.2). Catalysed by catechol 2,3-dioxygenase: L897_08885.

Name of this pathway: Xylene degradation - Streptococcus pyogenes HSC5 (serotype M14)
KEGG pathway spyh00622
Class: Metabolism > Xenobiotics biodegradation and metabolism
